Vitamin B6 metabolism in Enterococcus faecalis T17
Subsystem of AGORA2 Enterococcus faecalis T17, a genome-scale metabolic model of Enterococcus faecalis T17, version 2.01. It holds 4 reactions and 4 genes.

1. 4-Hydroxy-L-threonine synthase (4HTHRS), EC 4.2.3.1
   Water + O-Phospho-4-hydroxy-L-threonine => 4-Hydroxy-L-threonine + hydrogenphosphate  (cytosol)
   Genes: WMQ_RS14375

2. Erythrose 4-phosphate dehydrogenase (E4PD), EC 1.2.1.72
   D-Erythrose 4-phosphate + Water + Nicotinamide adenine dinucleotide <=> 4-Phospho-D-erythronate + 2 proton + Nicotinamide adenine dinucleotide - reduced  (cytosol)
   Genes: 1169292.3.1439.peg

3. Erythronate 4-phosphate (4per) dehydrogenase (PERD), EC 1.1.1.290
   4-Phospho-D-erythronate + Nicotinamide adenine dinucleotide <=> proton + Nicotinamide adenine dinucleotide - reduced + 2-Oxo-3-hydroxy-4-phosphobutanoate  (cytosol)
   Genes: 1169292.3.2714_4.peg

4. Pyridoxal Kinase (PYDXK), EC 2.7.1.35
   ATP + Pyridoxal => ADP + proton + Pyridoxal 5-phosphate  (cytosol)
   Genes: 1169292.3.1910_12.peg

Genes: WMQ_RS14375, 1169292.3.1439.peg, 1169292.3.2714_4.peg, 1169292.3.1910_12.peg